Naphthalene degradation in Acinetobacter equi
Subsystem of KBase model GCF_001307195.1, a genome-scale metabolic model of Acinetobacter equi. It holds 3 reactions and 1 gene.
The model file names no subsystems; reactions are grouped by the subsystem or pathway that their identifiers have in BiGG, VMH, KEGG or MetaCyc, so a group may be only a fragment of its pathway.

- NADH + O2 + 2 H+ + 3-Methylsalicylate → H2O + NAD + CO2 + 3-Methylcatechol in the cytosol. salicylate,NADH:oxygen oxidoreductase (1-hydroxylating,decarboxylating) (EC 1.14.13.1), encoded by AOY20_RS04610.
- NADH + O2 + 2 H+ + m-Cresotic acid → H2O + NAD + CO2 + 4-Methylcatechol in the cytosol. salicylate,NADH:oxygen oxidoreductase (1-hydroxylating,decarboxylating) (EC 1.14.13.1), encoded by AOY20_RS04610.
- NADH + O2 + 2 H+ + 4-Hydroxymethylsalicylate → H2O + NAD + CO2 + 4-Hydroxymethylcatechol in the cytosol. salicylate,NADH:oxygen oxidoreductase (1-hydroxylating,decarboxylating) (EC 1.14.13.1), encoded by AOY20_RS04610.